One subsystem of pfal_GII (Chenmengpin/computational-biology), a genome-scale metabolic model of Plasmodium falciparum 3D7: 3 reactions and 5 genes.

- 2-Oxoglutarate + L-Glutamine + H+ + Nicotinamideadeninedinucleotide-reduced → 2 L-Glutamate + Nicotinamideadeninedinucleotide in the cytosol. glutamate synthase (NADH2) (EC 1.4.1.14), encoded by PF3D7_1435300.
- 2-Oxoglutarate + L-Glutamine + H+ + Nicotinamideadeninedinucleotidephosphate-reduced → 2 L-Glutamate + Nicotinamideadeninedinucleotidephosphate in the cytosol. glutamate synthase (NADPH) (EC 1.4.1.13), encoded by PF3D7_1435300.
- 1-deoxy-D-xylulose5-phosphate + ATP + L-Cysteine + L-Tyrosine → 4 Hydroxy benzyl alcohol + 4-Methyl-5-(2-phosphoethyl)-thiazole + L-Alanine + AMP + CO2 + H+ + H2O + Diphosphate in the cytosol. thiazole phosphate synthesis lumped logic undetermined annotation to be checked, encoded by (SufS or NFS1) and (UBA4 or PF3D7_1333200).

Subsystem: Biosynthesis of Fe-S proteins